A KEGG organism pathway
Organism: Escherichia coli O9 HS (commensal) (Prokaryotes > Bacteria > Enterobacteria > Escherichia)
Projected from a reference pathway through KEGG orthologs, so not all of it need apply to this organism.

## Reactions
Propenoyl-CoA <=> 3-Hydroxypropionyl-CoA. 3-Hydroxypropionyl-CoA <=> Propenoyl-CoA + H2O (R03045, EC 4.2.1.17). Catalysed by enoyl-CoA hydratase: EcHS_A1480; 3-hydroxyacyl-CoA dehydrogenase / enoyl-CoA hydratase / 3-hydroxybutyryl-CoA epimerase: fadJ (EcHS_A2492); 3-hydroxyacyl-CoA dehydrogenase / enoyl-CoA hydratase / 3-hydroxybutyryl-CoA epimerase / enoyl-CoA isomerase: fadB (EcHS_A4069).
beta-Alanine <=> 3-Oxopropanoate. beta-Alanine + 2-Oxoglutarate <=> 3-Oxopropanoate + L-Glutamate (R00908, EC 2.6.1.19). Catalysed by 4-aminobutyrate aminotransferase: gabT1 (EcHS_A1417); 4-aminobutyrate aminotransferase / (S)-3-amino-2-methylpropionate transaminase / 5-aminovalerate transaminase: gabT2 (EcHS_A2797).
beta-Alanine => Pantothenate. ATP + (R)-Pantoate + beta-Alanine <=> AMP + Diphosphate + Pantothenate (R02473, EC 6.3.2.1). Catalysed by pantoate--beta-alanine ligase: panC (EcHS_A0137).
L-Aspartate => beta-Alanine. L-Aspartate <=> beta-Alanine + CO2 (R00489, EC 4.1.1.11, 4.1.1.15). Catalysed by aspartate 1-decarboxylase: panD (EcHS_A0135); glutamate decarboxylase: gadB (EcHS_A1578), gadA (EcHS_A3720).
5,6-Dihydrouracil <=> Uracil. 5,6-Dihydrouracil + NAD+ <=> Uracil + NADH + H+ (R00977, EC 1.3.1.1). Catalysed by dihydropyrimidine dehydrogenase (NAD+) subunit PreT: EcHS_A2280; dihydropyrimidine dehydrogenase (NAD+) subunit PreA: EcHS_A2281.
5,6-Dihydrouracil <=> 3-Ureidopropionate. 5,6-Dihydrouracil + H2O <=> 3-Ureidopropionate (R02269, EC 3.5.2.2). Catalysed by dihydropyrimidinase: hyuA (EcHS_A3033).
4-Aminobutyraldehyde => 4-Aminobutanoate. 4-Aminobutyraldehyde + NAD+ + H2O <=> 4-Aminobutanoate + NADH + H+ (R02549, EC 1.2.1.19). Catalysed by aminobutyraldehyde dehydrogenase: ydcW (EcHS_A1528).
1,3-Diaminopropane => 3-Aminopropanal. 1,3-Diaminopropane + Oxygen + H2O <=> 3-Aminopropanal + Ammonia + Hydrogen peroxide (R03139, EC 1.4.3.21). Catalysed by primary-amine oxidase: tynA (EcHS_A1473).

This pathway is beta-Alanine metabolism - Escherichia coli O9 HS (commensal).
KEGG pathway ecx00410
Class: Metabolism > Metabolism of other amino acids
